FOLATE-SYN-GS1 in an organism or community that the file does not name
Subsystem of B_longum_NCC2705 (cumbof/muODE), a genome-scale metabolic model of an organism or community that the file does not name. It holds 21 reactions and 7 genes.

- H2O + GTP -> 2 H+ + Formate + 7,8-Dihydroneopterin 3'-triphosphate in the cytosol. GTP 7,8-8,9-dihydrolase (EC 3.5.4.16), encoded by NC_004307_2_1704.
- H2O + Formamidopyrimidine nucleoside triphosphate <-> H+ + Formate + 2,5-Diaminopyrimidine nucleoside triphosphate in the cytosol. formamidopyrimidine nucleoside triphosphate amidohydrolase (EC 3.5.4.16), encoded by NC_004307_2_1704.
- 2,5-Diaminopyrimidine nucleoside triphosphate <-> 2,5-Diamino-6-(5'-triphosphoryl-3',4'-trihydroxy-2'-oxopentyl)- amino-4-oxopyrimidine in the cytosol. 2,5-Diaminopyrimidine nucleoside triphosphate mutase (EC 3.5.4.16), encoded by NC_004307_2_1704.
- 2,5-Diamino-6-(5'-triphosphoryl-3',4'-trihydroxy-2'-oxopentyl)- amino-4-oxopyrimidine -> H2O + 7,8-Dihydroneopterin 3'-triphosphate in the cytosol. 2-Amino-4-hydroxy-6-(erythro-1,2,3-trihydroxypropyl) dihydropteridine triphosphate hydrolase (EC 3.5.4.16), encoded by NC_004307_2_1704.
- 3 H2O + 7,8-Dihydroneopterin 3'-triphosphate -> 2 H+ + 3 Phosphate + Dihydroneopterin in the cytosol. 2-Amino-4-hydroxy-6-(erythro-1,2,3-trihydroxypropyl) dihydropteridine triphosphate phosphohydrolase (alkaline optimum) (EC 3.1.3.2, 3.1.3.1), encoded by NC_004307_2_1687 or NC_004307_2_25 or NC_004307_2_971.
- Dihydroneopterin -> Glycolaldehyde + 6-hydroxymethyl dihydropterin in the cytosol. 2-amino-4-hydroxy-6-(D-erythro-1,2,3-trihydroxypropyl)-7,8-dihydropteridine glycolaldehyde-lyase (EC 4.1.2.25), no gene assigned.
- ABEE + 6-hydroxymethyl dihydropterin -> H2O + Dihydropteroate in the cytosol. 2-amino-4-hydroxy-6-hydroxymethyl-7,8-dihydropteridine:4-aminobenzoate 2-amino-4-hydroxydihydropteridine-6-methenyltransferase (EC 2.5.1.15), encoded by NC_004307_2_1705.
- ATP + L-Glutamate + Dihydropteroate -> H+ + ADP + Phosphate + Dihydrofolate in the cytosol. 7,8-dihydropteroate:L-glutamate ligase (ADP-forming) (EC 6.3.2.12), encoded by NC_004307_2_197.
- NAD + Tetrahydrofolate <-> H+ + NADH + Dihydrofolate in the cytosol. 5,6,7,8-Tetrahydrofolate:NAD+ oxidoreductase (EC 1.5.1.3), encoded by NC_004307_2_1686.
- NADP + Tetrahydrofolate <-> H+ + NADPH + Dihydrofolate in the cytosol. 5,6,7,8-Tetrahydrofolate:NADP+ oxidoreductase (EC 1.5.1.3), encoded by NC_004307_2_1686.
- NAD + Dihydrofolate <-> H+ + NADH + Folate in the cytosol. Dihydrofolate:NAD+ oxidoreductase (EC 1.5.1.3), encoded by NC_004307_2_1686.
- H+ + NADPH + Folate -> NADP + Dihydrofolate in the cytosol. Dihydrofolate:NADP+ oxidoreductase (EC 1.5.1.3), encoded by NC_004307_2_1686.
- 2 H+ + 2 NADPH + Folate -> 2 NADP + Tetrahydrofolate in the cytosol. 5,6,7,8-tetrahydrofolate:NADP+ oxidoreductase (EC 1.5.1.3), encoded by NC_004307_2_1686.
- 2 H+ + 2 NADH + Folate -> 2 NAD + Tetrahydrofolate in the cytosol. 5,6,7,8-Tetrahydrofolate:NAD+ oxidoreductase (EC 1.5.1.3), encoded by NC_004307_2_1686.
- H2O + GTP -> H+ + Formamidopyrimidine nucleoside triphosphate in the cytosol. GTP 8,9-hydrolase (EC 3.5.4.16), encoded by NC_004307_2_1704.
- H2O + Glycerone-phosphate -> Phosphate + Glycerone in the cytosol. Glycerone phosphate phosphohydrolase (alkaline optimum) (EC 3.1.3.2, 3.1.3.1), encoded by NC_004307_2_1687 or NC_004307_2_25 or NC_004307_2_971.
- ATP + L-Glutamate + 10-Formyltetrahydrofolate -> H+ + ADP + Phosphate + 10-Formyl-THF-L-glutamate in the cytosol. 10-Formyltetrahydrofolate:L-glutamate ligase (ADP-forming) (EC 6.3.2.12), encoded by NC_004307_2_197.
- H2O + Thiamine phosphate -> Phosphate + Thiamin in the cytosol. thiamin monophosphate phosphohydrolase (EC 3.1.3.2, 3.1.3.1), encoded by NC_004307_2_1687 or NC_004307_2_25 or NC_004307_2_971.
- H2O + 4-Nitrophenyl phosphate -> Phosphate + PNP in the cytosol. 4-Nitrophenyl phosphate phosphohydrolase (EC 3.1.3.2, 3.1.3.1), encoded by NC_004307_2_1687 or NC_004307_2_25 or NC_004307_2_971.
- ABEE + 2-Amino-4-hydroxy-6-hydroxymethyl-7-8-dihydropteridinediphosphate -> H+ + PPi + Dihydropteroate in the cytosol. 2-amino-4-hydroxy-6-hydroxymethyl-7,8-dihydropteridine-diphosphate:4-aminobenzoate 2-amino-4-hydroxydihydropteridine-6-methenyltransferase (EC 2.5.1.15), encoded by NC_004307_2_1705.
- H2O + ethylphosphate -> Phosphate + Ethanol in the cytosol. alkaline phosphatase (EC 3.1.3.2, 3.1.3.1), encoded by NC_004307_2_1687 or NC_004307_2_25 or NC_004307_2_971.